Vitamin B12 metabolism in Escherichia coli 180050
Subsystem of AGORA2 Escherichia coli 180050, a genome-scale metabolic model of Escherichia coli 180050, version 2.01. It holds 21 reactions and 14 genes.

1. adenosylcobinamide amidohydrolase, EC 3.5.1.90
   adenosyl-cobyric acid + 1-Aminopropan-2-ol <-> Adenosyl cobinamide + Water  (cytosol)
   Genes: WP_001300506.1

2. Adenosyl cobinamide kinase, EC 2.7.1.156
   Adenosyl cobinamide + ATP -> Adenosyl cobinamide phosphate + ADP + proton  (cytosol)
   Genes: EC180050_RS11790 or (WP_001741152.1 or EC180050_RS00810)

3. Adenosyl cobinamide phosphate guanyltransferase, EC 2.7.1.156
   Adenosyl cobinamide phosphate + GTP + proton -> Adenosine-GDP-cobinamide + Diphosphate  (cytosol)
   Genes: 1116103.3.2311_35.peg

4. Adenosylcobalamin 5-phosphate synthase, EC 3.1.3.73
   Adenosine-GDP-cobinamide + N1-(alpha-D-ribosyl)-5,6-dimethylbenzimidazole -> Adenosylcobalamin + GMP + proton  (cytosol)
   Genes: 1116103.3.2310_37.peg

5. cob(I)alamin adenosyltransferase, EC 2.5.1.17
   ATP + Cob(I)alamin + proton <-> Adenosylcobalamin + triphosphate(5-)  (cytosol)

6. Cobinamide adenyltransferase, EC 2.5.1.17
   ATP + Cobinamide + proton <-> Adenosyl cobinamide + triphosphate(5-)  (cytosol)
   Genes: EC180050_RS07515

7. Adenosyl cobinamide kinase (GTP), EC 2.7.1.156
   Adenosyl cobinamide + GTP -> Adenosyl cobinamide phosphate + GDP + proton  (cytosol)
   Genes: EC180050_RS11790 or (EC180050_RS00810 or WP_001741152.1)

8. adenosylcobinamide-phosphate synthase, EC 6.3.1.10
   adenosyl-cobyric acid + 1-Aminopropan-2-ol + ATP -> Adenosyl cobinamide + ADP + proton + hydrogenphosphate  (cytosol)
   Genes: 1116103.3.1297.peg

9. adenosylcobinamide-phosphate synthase, EC 6.3.1.10
   adenosyl-cobyric acid + D-1-Aminopropan-2-ol O-phosphate + ATP -> Adenosyl cobinamide phosphate + ADP + proton + hydrogenphosphate  (cytosol)
   Genes: 1116103.3.1297.peg

10. precorrin-4 C11-methyltransferase, EC 2.1.1.133
   S-Adenosyl-L-methionine + cobalt-precorrin 4 -> S-Adenosyl-L-homocysteine + cobalt-precorrin 5 + proton  (cytosol)

11. S adenosyl L methionine precorrin 1 C methyltransferase
   S-Adenosyl-L-methionine + Precorrin 1 <-> S-Adenosyl-L-homocysteine + dihydrosirohydrochlorin  (cytosol)
   Genes: EC180050_RS19075

12. S adenosyl L methionine uroporphyrinogen III C methyltransferase
   S-Adenosyl-L-methionine + Uroporphyrinogen III <-> S-Adenosyl-L-homocysteine + proton + Precorrin 1  (cytosol)
   Genes: EC180050_RS19075

13. sirohydrochlorin dehydrogenase (NAD), EC 1.3.1.76, 2.1.1.107
   dihydrosirohydrochlorin + Nicotinamide adenine dinucleotide -> proton + Nicotinamide adenine dinucleotide - reduced + sirohydrochlorin  (cytosol)
   Genes: 1116103.3.3762_1.peg or 1116103.3.3762_1.peg

14. sirohydrochlorin ferrochelatase, EC 2.1.1.107, 1.3.1.76, 4.99.1.4
   Fe2+ + sirohydrochlorin -> 3 proton + Siroheme  (cytosol)
   Genes: EC180050_RS19075

15. precorrin-5 C1-methyltransferase, EC 2.1.1.-
   S-Adenosyl-L-methionine + cobalt-precorrin 5 + Water -> Acetaldehyde + S-Adenosyl-L-homocysteine + cobalt-precorrin 6 + proton  (cytosol)

16. Oxygen Independent coproporphyrinogen-III oxidase, EC 1.3.99.22
   2 S-Adenosyl-L-methionine + Coproporphyrinogen III -> 2 Carbon dioxide + 2 5-Deoxyadenosine + 2 L-methionine + Protoporphyrinogen IX  (cytosol)
   Genes: EC180050_RS21675

17. protoporphyrinogen oxidase (anaerobic), EC 1.3.3.4
   3 Fumarate + Protoporphyrinogen IX -> Protoporphyrin + 3 Succinate  (cytosol)
   Genes: EC180050_RS21600

18. cob(II)yrinic acid a,c-diamide reductase, EC 1.16.8.1
   2 Cob(II)yrinate a,c diamide + Nicotinamide adenine dinucleotide - reduced -> 2 Cob(I)yrinate a,c diamide + proton + Nicotinamide adenine dinucleotide  (cytosol)

19. cob(I)yrinic acid a,c-diamide adenosyltransferase, EC 2.5.1.17
   ATP + Cob(I)yrinate a,c diamide + proton -> Adenosyl cobyrinate diamide + triphosphate(5-)  (cytosol)
   Genes: 1116103.3.1480_31.peg

20. L threonine kinase, EC 2.7.1.177
   ATP + L-threonine -> ADP + proton + L-Threonine O-3-phosphate  (cytosol)

21. alpha-ribazole 5-phosphate phosphatase, EC 3.1.3.-
   N1-(5-Phospho-alpha-D-ribosyl)-5,6-dimethylbenzimidazole + Water -> hydrogenphosphate + N1-(alpha-D-ribosyl)-5,6-dimethylbenzimidazole  (cytosol)
   Genes: EC180050_RS03775

Genes: 1116103.3.2311_35.peg, WP_001300506.1, 1116103.3.1297.peg, EC180050_RS11790, WP_001741152.1, EC180050_RS00810, 1116103.3.2310_37.peg, EC180050_RS07515, EC180050_RS21675, 1116103.3.1480_31.peg, EC180050_RS19075, EC180050_RS21600, EC180050_RS03775, 1116103.3.3762_1.peg